Tyrosine, tryptophan, and phenylalanine metabolism in an organism or community that the file does not name
Subsystem of iAM957_Single-cell_model (extrevaro/CYANICA), a genome-scale metabolic model of an organism or community that the file does not name. It holds 45 reactions and 51 genes.

- 2-Oxoglutarate + L-Tyrosine <-> L-Glutamate + 3-(4-Hydroxyphenyl)pyruvate in the cytosol. tyrosine transaminase, encoded by Av_2127 or Av_2242 or Av_4334.
- O2 + 3-(4-Hydroxyphenyl)pyruvate -> CO2 + Homogentisate in the cytosol. 4-Hydroxyphenylpyruvate:oxygen oxidoreductase, encoded by Av_4666.
- 2-Oxoglutarate + L-Phenylalanine <-> L-Glutamate + Phenylpyruvate in the cytosol. phenylalanine transaminase, encoded by Av_2127 or Av_2242 or Av_4334.
- O2 + Phenylpyruvate -> CO2 + 2-Hydroxyphenylacetate in the cytosol. Phenylpyruvate:oxygen oxidoreductase (hydroxylating,decarboxylating), encoded by Av_4666.
- H+ + NADH + 3,4-Dihydroxymandelaldehyde <-> NAD+ + 3,4-Dihydroxyphenylethyleneglycol in the cytosol. 3,4-Dihydroxyphenylethyleneglycol:NAD+ oxidoreductase, encoded by Av_1089 or Av_4482.
- H2O + 2-Phenylacetamide -> Ammonium + Phenylacetic acid in the cytosol. amidase, encoded by Av_4525.
- ATP + CoA + Phenylacetic acid -> Diphosphate + AMP + Phenylacetyl-CoA in the cytosol. phenylacetate-CoA ligase, encoded by Av_0218.
- H2O + NADP+ + Phenylacetaldehyde <-> 2 H+ + NADPH + Phenylacetic acid in the cytosol. Phenylacetaldehyde:NADP+ oxidpreductase, encoded by Av_3615.
- L-Phenylalanine -> Ammonium + trans-Cinnamate in the cytosol. phenylalanine ammonia-lyase, encoded by Av_3988.
- H+ + NADH + O2 + trans-Cinnamate -> NAD+ + Cis-3-(3-carboxyethenyl)-3,5-cyclohexadiene-1,2-diol in the cytosol. Cinnamate dioxygenase, encoded by Av_2874 or Av_3940 or Av_4258.
- H+ + NADH + O2 + Phenylpropanoate -> NAD+ + cis-3-(3-carboxyethyl)-3,5-cyclohexadiene-1,2-diol in the cytosol. Phenylpropanoate Dioxygenase, encoded by Av_2874 or Av_3940 or Av_4258.
- S-Adenosyl-L-methionine + Caffeoyl-Coa -> H+ + S-Adenosyl-L-homocysteine + Feruloyl-Coa in the cytosol. S-adenosyl-L-methionine:caffeoyl-CoA 3-O-methyltransferase, encoded by Av_2427 or Av_3857.
- H2O + O2 + Phenethylamine -> Ammonium + Hydrogen peroxide + Phenylacetaldehyde in the cytosol. Phenethylamine oxidase, encoded by Av_3451.
- H2O + O2 + Tyramine -> Ammonium + Hydrogen peroxide + 4-Hydroxyphenylacetaldehyde in the cytosol. Tyramine:oxygen oxidoreductase(deaminating)(flavin-containing), encoded by Av_3451.
- H2O + NADP+ + 4-Hydroxyphenylacetaldehyde <-> 2 H+ + NADPH + 4-Hydroxyphenylacetate in the cytosol. 4-hydroxyphenylacetaldehyde:NADP+ oxidoreductase, encoded by Av_3615.
- H2O + O2 + Dopamine -> Ammonium + Hydrogen peroxide + 3,4-Dihydroxyphenylacetaldehyde in the cytosol. 4-(2-Aminoethyl)-1,2-benzenediol:oxygen oxidoreductase(deaminating)(flavin-containing), encoded by Av_3451.
- H2O + NAD+ + 3,4-Dihydroxyphenylacetaldehyde -> 2 H+ + NADH + 3,4-Dihydroxyphenylacetate in the cytosol. 3,4-dihydroxyphenylacetaldehyde:NAD+ oxidoreductase, encoded by Av_3615.
- H2O + NAD+ + 3-Methoxy-4-Hydroxyphenylacetaldehyde <-> 2 H+ + NADH + Homovanillate in the cytosol. 3-methoxy-4-hydroxyphenylacetaldehyde:NAD+ oxidoreductase, encoded by Av_3615.
- H2O + NAD+ + 3,4-Dihydroxymandelaldehyde -> 2 H+ + NADH + 3,4-Dihydroxymandelate in the cytosol. 3,4-dihydroxymandelaldehyde:NAD+ oxidoreductase, encoded by Av_3615.
- H2O + NAD+ + 3-Methoxy-4-Hydroxyphenylglycolaldehyde -> 2 H+ + NADH + 3-Methoxy-4-Hydroxymandelate in the cytosol. 3-methoxy-4-hydroxyphenylglycolaldehyde:NAD+ oxidoreductase, encoded by Av_3615.
- H2O + NAD+ + 5-Hydroxyindoleacetaldehyde <-> 2 H+ + NADH + 5-Hydroxyindoleacetaldehyde in the cytosol. 5-hydroxyindoleacetaldehyde:NAD+ oxidoreductase, encoded by Av_1554 or Av_2258.
- H+ + NADPH + O2 + Melatonin -> H2O + NADP+ + 6-Hydroxymelatonin in the cytosol. melatonin:NADP oxidoreductase, encoded by Av_1981 or Av_2103 or Av_3921 or Av_4063.
- H+ + Indolepyruvate -> CO2 + Indole-3-acetaldehyde in the cytosol. indolepyruvate decarboxylase, encoded by Av_4114.
- H2O + NAD+ + Indole-3-acetaldehyde -> 2 H+ + NADH + Indole-3-acetate in the cytosol. aldehyde dehydrogenase (indole-3-acetaldehyde, NAD), encoded by Av_1554 or Av_2258.
- H2O + Indole-3-acetamide -> Ammonium + Indole-3-acetate in the cytosol. amidase, encoded by Av_4525.
- H2O + Phosphoenolpyruvate + D-Erythrose 4-phosphate -> Phosphate + 2-Dehydro-3-deoxy-D-arabino-heptonate 7-phosphate in the cytosol. 3-deoxy-D-arabino-heptulosonate 7-phosphate synthetase, encoded by Av_0334 or Av_0861 or Av_3980 or Av_4649.
- 2-Dehydro-3-deoxy-D-arabino-heptonate 7-phosphate -> Phosphate + 3-Dehydroquinate in the cytosol. 3-dehydroquinate synthase, encoded by Av_3858 or Av_4386.
- 3-Dehydroquinate -> H2O + 3-Dehydroshikimate in the cytosol. 3-dehydroquinate dehydratase, irreversible, encoded by Av_0032.
- H+ + NADPH + 3-Dehydroshikimate -> NADP+ + Shikimate in the cytosol. shikimate dehydrogenase, encoded by Av_3106.
- ATP + Shikimate -> ADP + H+ + Shikimate 5-phosphate in the cytosol. shikimate kinase, encoded by Av_0553.
- Phosphoenolpyruvate + Shikimate 5-phosphate <-> Phosphate + 5-O-(1-Carboxyvinyl)-3-phosphoshikimate in the cytosol. 3-phosphoshikimate 1-carboxyvinyltransferase, encoded by Av_2259.
- 5-O-(1-Carboxyvinyl)-3-phosphoshikimate -> Phosphate + chorismate in the cytosol. chorismate synthase, encoded by Av_0589.
- chorismate -> Prephenate in the cytosol. chorismate mutase, encoded by Av_1690.
- H+ + Prephenate -> H2O + CO2 + Phenylpyruvate in the cytosol. prephenate dehydratase, encoded by Av_1284.
- NAD+ + Prephenate -> NADH + CO2 + 3-(4-Hydroxyphenyl)pyruvate in the cytosol. prephenate dehydrogenase, encoded by Av_4397.
- L-Glutamine + chorismate -> H+ + Pyruvate + L-Glutamate + Anthranilate in the cytosol. anthranilate synthase, encoded by Av_4721 and (Av_2780 or Av_4890).
- 5-Phospho-alpha-D-ribose 1-diphosphate + Anthranilate -> Diphosphate + N-(5-Phospho-D-ribosyl)anthranilate in the cytosol. anthranilate phosphoribosyltransferase, encoded by Av_4408 or Av_4534.
- N-(5-Phospho-D-ribosyl)anthranilate -> 1-(2-Carboxyphenylamino)-1-deoxy-D-ribulose 5-phosphate in the cytosol. phosphoribosylanthranilate isomerase (irreversible), encoded by Av_2538.
- H+ + 1-(2-Carboxyphenylamino)-1-deoxy-D-ribulose 5-phosphate -> H2O + CO2 + C'-(3-Indolyl)-glycerol 3-phosphate in the cytosol. indole-3-glycerol-phosphate synthase, encoded by Av_1926 or Av_4892.
- L-Serine + C'-(3-Indolyl)-glycerol 3-phosphate -> H2O + Glyceraldehyde 3-phosphate + L-Tryptophan in the cytosol. tryptophan synthase (indoleglycerol phosphate), encoded by Av_2082 and Av_1911.
- ATP + L-Tryptophan + tRNA(Trp) -> Diphosphate + AMP + L-Tryptophanyl-tRNA(Trp) in the cytosol. Tryptophanyl-tRNA synthetase, encoded by Av_2993.
- C'-(3-Indolyl)-glycerol 3-phosphate -> Glyceraldehyde 3-phosphate + Indole in the cytosol. tryptophan synthase (indoleglycerol phosphate), encoded by Av_2082 and Av_1911.
- L-Serine + Indole -> H2O + L-Tryptophan in the cytosol. tryptophan synthase (indole), encoded by Av_2082 and Av_1911.
- ATP + L-Phenylalanine + tRNA(Phe) <-> Diphosphate + AMP + L-Phenylalanyl-tRNA(Phe) in the cytosol. Phenylalanyl-tRNA synthetase, encoded by Av_2115 and Av_2221.
- ATP + L-Tyrosine + tRNA(Tyr) -> Diphosphate + AMP + L-Tyrosyl-tRNA(Tyr) in the cytosol. tyrosyl-tRNA synthetase, encoded by Av_0925.